One subsystem of YK0002 (franciscozorrilla/melanie_screen_GEMs), a genome-scale metabolic model of an organism or community that the file does not name: 5 reactions and 2 genes.
The model file names no subsystems; reactions are grouped by the subsystem or pathway that their identifiers have in BiGG, VMH, KEGG or MetaCyc, so a group may be only a fragment of its pathway.

reaction | equation | compartment | EC | gene rule | PMID
4 hydroxyphenylacetate 3 monooxygenase FADH2 | FADH2 + O2 + 4-Hydroxyphenylacetate -> FAD + H2O + 3-4-Dihydroxyphenylacetate | cytosol | 1.14.14.9 | NZ_CP030105_1_2730 | -
3 4 dihydroxyphenylacetate 2 3 dioxygenase | O2 + 3-4-Dihydroxyphenylacetate -> H+ + 2-Hydroxy-5-carboxymethylmuconate-Semialdehyde | cytosol | 1.13.11.15 | - | -
4 carboxy 2 hydroxymuconate 6 semialdehyde dehydrogenase | H2O + NAD+ + 2-Hydroxy-5-carboxymethylmuconate-Semialdehyde -> 2 H+ + NADH + 5-Carboxymethyl-2-hydroxymuconate | cytosol | 1.2.1.60 | - | -
5 carboxymethyl 2 hydroxymuconate delta isomerase | 5-Carboxymethyl-2-hydroxymuconate -> 5-Carboxy-2-oxohept-3-enedioate | cytosol | 5.3.3.10 | - | -
5 carboxy 2 oxohept 3 enedioate decarboxylation | H+ + 5-Carboxy-2-oxohept-3-enedioate -> CO2 + 2-Hydroxyhepta-2-4-dienedioate | cytosol | - | NZ_CP030105_1_413 | -

Subsystem: 4 hydroxyphenylacetate catabolism